One subsystem of SRR9206195.asm1 (Gibbons-Lab/2021_microbiome_course_data), a genome-scale metabolic model of an organism or community that the file does not name: 12 reactions and 10 genes.
The model file names no subsystems; reactions are grouped by the subsystem or pathway that their identifiers have in BiGG, VMH, KEGG or MetaCyc, so a group may be only a fragment of its pathway.

1. Glucose 6-phosphate dehydrogenase, EC 1.1.1.363, 1.1.1.49
   D-Glucose 6-phosphate + NADP+ ⇌ 6-phospho-D-glucono-1,5-lactone + H+ + NADPH  (cytosol)

2. 6-phosphogluconolactonase, EC 3.1.1.31
   6-phospho-D-glucono-1,5-lactone + H2O → 6-Phospho-D-gluconate + H+  (cytosol)
   Genes: k141_35_87

3. 6-phosphogluconate dehydratase, EC 4.2.1.12
   6-Phospho-D-gluconate → 2-Dehydro-3-deoxy-D-gluconate 6-phosphate + H2O  (cytosol)
   Genes: k141_39_31

4. 2-dehydro-3-deoxy-phosphogluconate aldolase, EC 4.1.2.14, 4.1.2.55
   2-Dehydro-3-deoxy-D-gluconate 6-phosphate → Glyceraldehyde 3-phosphate + Pyruvate  (cytosol)

5. Transaldolase, EC 2.2.1.2
   Glyceraldehyde 3-phosphate + Sedoheptulose 7-phosphate ⇌ D-Erythrose 4-phosphate + D-Fructose 6-phosphate  (cytosol)
   Genes: k141_64_2

6. Sedoheptulose 1,7-bisphosphate D-glyceraldehyde-3-phosphate-lyase, EC 4.1.2.13
   Sedoheptulose 1,7-bisphosphate ⇌ Dihydroxyacetone phosphate + D-Erythrose 4-phosphate  (cytosol)
   Genes: k141_66_274

7. Transketolase, EC 2.2.1.1
   D-Erythrose 4-phosphate + D-Xylulose 5-phosphate ⇌ D-Fructose 6-phosphate + Glyceraldehyde 3-phosphate  (cytosol)
   Genes: k141_5_118

8. Transketolase, EC 2.2.1.1
   Alpha-D-Ribose 5-phosphate + D-Xylulose 5-phosphate ⇌ Glyceraldehyde 3-phosphate + Sedoheptulose 7-phosphate  (cytosol)
   Genes: k141_5_118

9. Phosphofructokinase (s7p), EC 2.7.1.11
   ATP + Sedoheptulose 7-phosphate → ADP + H+ + Sedoheptulose 1,7-bisphosphate  (cytosol)
   Genes: k141_0_106 or k141_44_144

10. Glucose 6 phosphate isomerase, EC 5.1.3.15, 5.3.1.9
   D-Glucose 6-phosphate ⇌ Beta D glucose 6 phosphate  (cytosol)
   Genes: k141_0_209

11. Ribose-5-phosphate isomerase, EC 5.3.1.6
   Alpha-D-Ribose 5-phosphate ⇌ D-Ribulose 5-phosphate  (cytosol)
   Genes: k141_65_46

12. Ribulose 5-phosphate 3-epimerase, EC 5.1.3.1
   D-Ribulose 5-phosphate ⇌ D-Xylulose 5-phosphate  (cytosol)
   Genes: k141_65_17

Genes: k141_39_31, k141_66_274, k141_0_209, k141_0_106, k141_44_144, k141_35_87, k141_65_17, k141_65_46, k141_64_2, k141_5_118

Subsystem: Pentose phosphate pathway